Unassigned in Citrobacter sp A1
Subsystem of AGORA2 Citrobacter sp A1, a genome-scale metabolic model of Citrobacter sp A1, version 2.01. It holds 5 reactions and 3 genes.

1. Propanoate:CoA ligase (AMP-forming) irreversible (r0318i)
   ATP + H+ + Propionate -> Propinol adenylate + Diphosphate  (cytosol)
   Genes: WYG_RS03515

2. Propinol Adenylate:Coa Ligase (AMP-Forming) Ec:6.2.1.17 Ec:6.2.1.1 (r0220)
   Propinol adenylate + CoA <-> AMP + H+ + Propanoyl-CoA  (cytosol)
   Genes: WYG_RS03515

3. ATP:(R)-Glycerate 3-Phosphotransferase Ec:2.7.1.31 (r0339)
   ATP + D-glycerate -> 3-Phospho-D-glycerate + ADP + H+  (cytosol)
   Genes: WYG_RS09880

4. Isocitrate:NADP+ Oxidoreductase (Decarboxylating) Ec:1.1.1.42 (r0422)
   Isocitrate + NADP+ <-> oxalatosuccinate(3-) + H+ + NADPH  (cytosol)
   Genes: WYG_RS19935

5. Oxalosuccinate:NADP+ Oxidoreductase (Decarboxylating) Ec:1.1.1.42 (r0082)
   oxalatosuccinate(3-) + H+ -> 2-Oxoglutarate + CO2  (cytosol)
   Genes: WYG_RS19935

Genes: WYG_RS19935, WYG_RS03515, WYG_RS09880